AGORA2 Escherichia coli KTE116: Galactose metabolism
Organism: Escherichia coli KTE116
15 reactions and 21 genes.

reaction | equation | compartment | EC | gene rule | PMID
galactose-6-phosphate isomerase | 6-Phospho-D-galactose <-> D-Tagatose 6-phosphate | cytosol | 5.3.1.26 | A1Y3_RS20855 or WP_000151722.1 | -
Galactitol-1-phosphate dehydrogenase | Galactitol 1-phosphate + NAD+ <-> H+ + NADH + D-Tagatose 6-phosphate | cytosol | 1.1.1.251 | (A1Y3_RS09715 or WP_000844212.1) or (WP_000844212.1 or A1Y3_RS09715) | -
galactonate dehydratase | D-Galactonate -> 2-Dehydro-3-deoxy-D-galactonate + H2O | cytosol | 4.2.1.6 | A1Y3_RS00820 or A1Y3_RS00820 | -
2-dehydro-3-deoxygalactonokinase | 2-Dehydro-3-deoxy-D-galactonate + ATP -> 2-Dehydro-3-deoxy-D-galactonate 6-phosphate + ADP + H+ | cytosol | 2.7.1.58 | A1Y3_RS00810 | -
2-dehydro-3-deoxy-6-phosphogalactonate aldolase | 2-Dehydro-3-deoxy-D-galactonate 6-phosphate <-> Glyceraldehyde 3-phosphate + Pyruvate | cytosol | 4.1.2.21 | A1Y3_RS00815 or A1Y3_RS04155 | -
Tagatose-bisphosphate aldolase | D-Tagatose 1,6-biphosphate <-> Dihydroxyacetone phosphate + Glyceraldehyde 3-phosphate | cytosol | 4.1.2.40 | A1Y3_RS03775 | -
galactitol-1-phosphate:NAD+ oxidoreductase | Galactitol 1-phosphate + NAD+ <-> L-Tagatose 6-phosphate + NADH | cytosol | - | WP_000844212.1 or A1Y3_RS09715 | -
3-Ketolactose galactohydrolase | 3-Ketolactose + H2O <-> 3-Keto-beta-D-galactose + beta D-glucose | cytosol | - | WP_000177868.1 or A1Y3_RS19285 | -
b-galactosidase | H2O + Lactose -> D-Galactose + D-glucose | cytosol | 3.2.1.23 | (WP_000177868.1 or A1Y3_RS19285) or (WP_000177868.1 or A1Y3_RS19285) | -
Galactokinase | ATP + D-Galactose -> ADP + D-galactopyranose 1-phosphate + H+ | cytosol | 2.7.1.6 | WP_000053399.1 or A1Y3_RS17110 | -
Galactose-1-Phosphate Uridylyltransferase | D-galactopyranose 1-phosphate + H+ + UTP <-> Diphosphate + UDP-D-galactose(2-) | cytosol | 2.7.7.10, 2.7.7.64 | A1Y3_RS17105 or WP_000191517.1 | -
UDPglucose 4-Epimerase | UDPglucose <-> UDP-D-galactose(2-) | cytosol | 5.1.3.2 | A1Y3_RS17100 or WP_001265443.1 | -
UDPglucose-Hexose-1-Phosphate Uridylyltransferase | D-galactopyranose 1-phosphate + UDPglucose <-> D-Glucose 1-phosphate + UDP-D-galactose(2-) | cytosol | 2.7.7.12 | - | -
UTP-Glucose-1-Phosphate Uridylyltransferase | D-Glucose 1-phosphate + H+ + UTP <-> Diphosphate + UDPglucose | cytosol | 2.7.7.9 | A1Y3_RS09940 or A1Y3_RS13965 or WP_000718995.1 | -
1,4-Lactone hydroxyacylhydrolase | 1,4-Lactone + H2O <-> 4-Hydroxyacid + H+ | cytosol | - | WP_000635534.1 | -